One subsystem of The Consensus Genome-Scale Metabolic Model of Yeast (hongzhonglu/Unified_Yeast_GEMs_Database), a genome-scale metabolic model of Saccharomyces cerevisiae S288C: 30 reactions and 35 genes.

reaction | equation | compartment | EC | gene rule | PMID
1-pyrroline-5-carboxylate dehydrogenase | 1-pyrroline-5-carboxylate + 2 H2O + NAD ⇌ H+ + L-glutamate + NADH | mitochondrion | 1.2.1.88 | PUT2 [YHR037W] | -
aspartate transaminase | L-glutamate + oxaloacetate → 2-oxoglutarate + L-aspartate | mitochondrion | 2.6.1.1 | AAT1 [YKL106W] | -
L-alanine transaminase | 2-oxoglutarate + L-alanine ⇌ L-glutamate + pyruvate | mitochondrion | 2.6.1.2 | ALT1 [YLR089C] | -
L-erythro-4-hydroxyglutamate:2-oxoglutarate aminotransferase | 2-oxoglutarate + erythro-4-hydroxy-L-glutamic acid → 4-hydroxy-2-oxoglutarate + L-glutamate | mitochondrion | 2.6.1.1 | AAT1 [YKL106W] | -
adenylosuccinate lyase (AICAR) | 5'-phosphoribosyl-4-(N-succinocarboxamide)-5-aminoimidazole → AICAR + fumarate | cytoplasm | 4.3.2.2 | ADE13 [YLR359W] | -
adenylosuccinate lyase | adenylo-succinate ⇌ AMP + fumarate | cytoplasm | 4.3.2.2 | ADE13 [YLR359W] | -
argininosuccinate lyase | (N(omega)-L-arginino)succinic acid ⇌ fumarate + L-arginine | cytoplasm | 4.3.2.1 | DED81 [YHR019C] | -
alanine glyoxylate aminotransferase | glyoxylate + L-alanine → L-glycine + pyruvate | cytoplasm | 2.6.1.44 | AGX1 [YFL030W] | -
L-1-pyrroline-3-hydroxy-5-carboxylate dehydrogenase | 1-pyrroline-3-hydroxy-5-carboxylic acid + 2 H2O + NAD ⇌ erythro-4-hydroxy-L-glutamic acid + H+ + NADH | mitochondrion | 1.2.1.88 | PUT2 [YHR037W] | -
L-4-hydroxyglutamate semialdehyde dehydrogenase | H2O + L-4-hydroxyglutamic semialdehyde + NAD ⇌ erythro-4-hydroxy-L-glutamic acid + 2 H+ + NADH | mitochondrion | 1.2.1.88 | PUT2 [YHR037W] | -
4-aminobutyrate transaminase | 2-oxoglutarate + gamma-aminobutyrate → L-glutamate + succinic semialdehyde | cytoplasm | 2.6.1.19 | UGA1 [YGR019W] | -
aspartate transaminase | 2-oxoglutarate + L-aspartate ⇌ L-glutamate + oxaloacetate | cytoplasm | 2.6.1.1 | AAT2 [YLR027C] or yHMPu5000034594_Starmera_quercuum@Seq_2191 or Xylona_heveae@Seq_4067 or AAT1 [YKL106W] or yHMPu5000035261_Candida_ponderosae@Seq_4094 | -
glutamate decarboxylase | H+ + L-glutamate → CO2 + gamma-aminobutyrate | cytoplasm | 4.1.1.15 | GAD1 [YMR250W] | -
glutamate dehydrogenase (NAD) | H2O + L-glutamate + NAD → 2-oxoglutarate + ammonium + H+ + NADH | cytoplasm | 1.4.1.2 | GDH2 [YDL215C] | -
glutamate dehydrogenase (NADP) | 2-oxoglutarate + ammonium + H+ + NADPH → H2O + L-glutamate + NADP(+) | cytoplasm | 1.4.1.4 | GDH3 [YAL062W] | -
glutamine synthetase | ammonium + ATP + L-glutamate → ADP + H+ + L-glutamine + phosphate | cytoplasm | 6.3.1.2 | GLN1 [YPR035W] | -
asparagine synthase (glutamine-hydrolysing) | ATP + H2O + L-aspartate + L-glutamine → AMP + diphosphate + H+ + L-asparagine + L-glutamate | cytoplasm | 6.3.5.4 | ASN1 [YPR145W] or Spathaspora_passalidarum@Seq_4148 or Metschnikowia_mauinuiana@Seq_4845 or Aspergillus_nidulans@Seq_6735 or yHMPu5000034952_Citeromyces_siamensis@Seq_10835 or Aspergillus_nidulans@Seq_5635 or Pachysolen_tannophilus@Seq_2673 | -
L-asparaginase | H2O + L-asparagine → ammonium + L-aspartate | cytoplasm | 3.5.1.1 | ASP1 [YDR321W] | -
adenylosuccinate synthase | GTP + IMP + L-aspartate → adenylo-succinate + GDP + 2 H+ + phosphate | cytoplasm | 6.3.4.4 | ADE12 [YNL220W] | -
argininosuccinate synthase | ATP + L-aspartate + L-citrulline ⇌ (N(omega)-L-arginino)succinic acid + AMP + diphosphate + H+ | cytoplasm | 6.3.4.5 | ARG1 [YOL058W] | -
aspartate carbamoyltransferase | carbamoyl phosphate + L-aspartate → H+ + N-carbamoyl-L-aspartate + phosphate | cytoplasm | 2.1.3.2, 6.3.5.5 | URA2 [YJL130C] | -
carbamoyl-phosphate synthase (glutamine-hydrolysing) | 2 ATP + bicarbonate + H2O + L-glutamine → 2 ADP + carbamoyl phosphate + 2 H+ + L-glutamate + phosphate | cytoplasm | 2.1.3.2, 6.3.5.5 | URA2 [YJL130C] and URA2 [YJL130C] and CPA1 [YOR303W] | -
glutamate synthase (NADH2) | 2-oxoglutarate + H+ + L-glutamine + NADH → 2 L-glutamate + NAD | cytoplasm | 1.4.1.14 | GLT1 [YDL171C] | -
glutamine-fructose-6-phosphate transaminase | D-fructose 6-phosphate + L-glutamine → alpha-D-glucosamine 6-phosphate + L-glutamate | cytoplasm | 2.6.1.16 | YMR084W or GFA1 [YKL104C] | -
phosphoribosylpyrophosphate amidotransferase | H2O + L-glutamine + PRPP → 5-phosphoribosylamine + diphosphate + L-glutamate | cytoplasm | 2.4.2.14 | ADE4 [YMR300C] | -
succinate-semialdehyde dehydrogenase (NADP) | H2O + NADP(+) + succinic semialdehyde → 2 H+ + NADPH + succinate | cytoplasm | 1.2.1.16 | UGA2 [YBR006W] or Sugiyamaella_lignohabitans@Seq_6204 or Coccidioides_immitis@Seq_2754 or yHMPu5000034881_Torulaspora_pretoriensis@Seq_1997 | -
L-erythro-4-hydroxyglutamate:2-oxoglutarate aminotransferase | 2-oxoglutarate + erythro-4-hydroxy-L-glutamic acid → 4-hydroxy-2-oxoglutarate + L-glutamate | cytoplasm | 2.6.1.1 | AAT2 [YLR027C] | -
aspartate transaminase | 2-oxoglutarate + L-aspartate ⇌ L-glutamate + oxaloacetate | peroxisome | 2.6.1.1 | AAT2 [YLR027C] | -
tyrosine transaminase | 3-(4-hydroxyphenyl)pyruvate + L-glutamate → 2-oxoglutarate + L-tyrosine | peroxisome | 2.6.1.1 | AAT2 [YLR027C] | -
L-erythro-4-hydroxyglutamate:2-oxoglutarate aminotransferase | 2-oxoglutarate + erythro-4-hydroxy-L-glutamic acid → 4-hydroxy-2-oxoglutarate + L-glutamate | peroxisome | 2.6.1.1 | AAT2 [YLR027C] | -

Genes: PUT2, UGA1, ADE13, ADE12, AGX1, DED81, ARG1, ASN1, Spathaspora_passalidarum@Seq_4148, Metschnikowia_mauinuiana@Seq_4845, Aspergillus_nidulans@Seq_6735, yHMPu5000034952_Citeromyces_siamensis@Seq_10835, Aspergillus_nidulans@Seq_5635, Pachysolen_tannophilus@Seq_2673, URA2, AAT2, yHMPu5000034594_Starmera_quercuum@Seq_2191, Xylona_heveae@Seq_4067, AAT1, yHMPu5000035261_Candida_ponderosae@Seq_4094, CPA1, GAD1, GDH2, GDH3, GLT1, GLN1, YMR084W, GFA1, ALT1, ASP1, ADE4, UGA2, Sugiyamaella_lignohabitans@Seq_6204, Coccidioides_immitis@Seq_2754, yHMPu5000034881_Torulaspora_pretoriensis@Seq_1997

Subsystem: Alanine, aspartate and glutamate metabolism